A KEGG organism pathway
Organism: Blautia producta (Prokaryotes > Bacteria > Clostridia > Blautia)
Projected from a reference pathway through KEGG orthologs, so not all of it need apply to this organism.

Reaction sequence 1
1. D-Glucose 1-phosphate => dTDP-glucose. dTTP + D-Glucose 1-phosphate <=> Diphosphate + dTDP-glucose (R02328, EC 2.7.7.24). Catalysed by glucose-1-phosphate thymidylyltransferase: rmlA (PMF13cell1_04309).
2. dTDP-glucose => dTDP-4-oxo-6-deoxy-D-glucose. dTDP-glucose <=> dTDP-4-oxo-6-deoxy-D-glucose + H2O (R06513, EC 4.2.1.46). Catalysed by dTDP-glucose 4,6-dehydratase: rffG (PMF13cell1_04312).
3. dTDP-4-oxo-6-deoxy-D-glucose <=> dTDP-4-dehydro-beta-L-rhamnose (R06514, EC 5.1.3.13). Catalysed by dTDP-4-dehydrorhamnose 3,5-epimerase: rfbC (PMF13cell1_04978).
4. dTDP-4-dehydro-beta-L-rhamnose => dTDP-L-rhamnose. dTDP-L-rhamnose + NADP+ <=> dTDP-4-dehydro-beta-L-rhamnose + NADPH + H+ (R02777, EC 1.1.1.133). Catalysed by dTDP-4-dehydrorhamnose reductase: rmlD (PMF13cell1_04310).

Further reactions
* UDP-glucose => UDP-glucuronate. UDP-glucose + H2O + 2 NAD+ <=> UDP-glucuronate + 2 NADH + 2 H+ (R00286, EC 1.1.1.22). Catalysed by UDPglucose 6-dehydrogenase: ugd_1 (PMF13cell1_00158), ugd_2 (PMF13cell1_05067).
* Sedoheptulose 7-phosphate <=> D-glycero-beta-D-manno-Heptose 7-phosphate (R05645, EC 5.3.1.28). Catalysed by D-sedoheptulose 7-phosphate isomerase: gmhA (PMF13cell1_00798).
* UDP-N-acetyl-2-amino-2-deoxy-D-glucuronate => UDP-2-acetamido-2-deoxy-alpha-D-ribo-hex-3-uluronate. UDP-N-acetyl-2-amino-2-deoxy-D-glucuronate + NAD+ <=> UDP-2-acetamido-2-deoxy-alpha-D-ribo-hex-3-uluronate + NADH + H+ (R10140, EC 1.1.1.335). Catalysed by UDP-N-acetyl-2-amino-2-deoxyglucuronate dehydrogenase: iolX_4 (PMF13cell1_05065).
* Sedoheptulose 7-phosphate <=> D-glycero-alpha-D-manno-Heptose 7-phosphate (R09769, EC 5.3.1.28). Catalysed by D-sedoheptulose 7-phosphate isomerase: gmhA.
* dTDP-4-oxo-6-deoxy-D-glucose => dTDP-4-amino-4,6-dideoxy-D-galactose. dTDP-4-amino-4,6-dideoxy-D-galactose + 2-Oxoglutarate <=> dTDP-4-oxo-6-deoxy-D-glucose + L-Glutamate (R04438, EC 2.6.1.59). Catalysed by dTDP-4-amino-4,6-dideoxygalactose transaminase: wecE (PMF13cell1_04990).
* UDP-N-acetyl-alpha-D-glucosamine <=> UDP-N-acetyl-D-mannosamine (R00420, EC 5.1.3.14). Catalysed by UDP-N-acetylglucosamine 2-epimerase (non-hydrolysing): mnaA (PMF13cell1_00160).
* N-Acetylneuraminate => N-Acetyl-D-mannosamine. N-Acetylneuraminate <=> N-Acetyl-D-mannosamine + Pyruvate (R01811, EC 4.1.3.3). Catalysed by N-acetylneuraminate lyase: nanA (PMF13cell1_01603).

The pathway described above: O-Antigen nucleotide sugar biosynthesis - Blautia producta
KEGG pathway bpro00541
Class: Metabolism > Glycan biosynthesis and metabolism

Modules complete in this genome
* dTDP-L-Rha biosynthesis, Glc-1P => dTDP-L-Rha (M00793)
